Vitamin B6 metabolism in Citrobacter rodentium (strain ICC168)
Subsystem of Path2Models BMID000000140746, a genome-scale metabolic model of Citrobacter rodentium (strain ICC168). It holds 18 reactions and 20 genes.
The model assigns no subsystems; reactions are grouped by the KEGG pathway of their KEGG reaction, so a group may be only a fragment of its pathway. Arrows are two-way because the pipeline did not curate directions.

reaction | equation | compartment | EC | gene rule | PMID
Pyridoxamine-5'-phosphate:oxygen oxidoreductase (deaminating) | H2O + pyridoxamine 5'-phosphate(1-) + dioxygen ⇌ NH4(+) + pyridoxal 5'-phosphate + hydrogen peroxide | intracellular | 1.4.3.5 | ROD_14291 or MetaCyc_GJIG_1447_MONOMER | -
Pyridoxamine:oxygen oxidoreductase (deaminating) | H2O + dioxygen + pyridoxaminium(1+) ⇌ NH4(+) + hydrogen peroxide + pyridoxal | intracellular | 1.4.3.5 | ROD_14291 | -
ATP:pyridoxal 5'-phosphotransferase | H(+) + pyridoxal 5'-phosphate + ADP ⇌ ATP + pyridoxal | intracellular | 2.7.1.35 | ROD_14311 or ROD_23771 or MetaCyc_GJIG_1449_MONOMER or MetaCyc_GJIG_2403_MONOMER | -
Pyridoxine:oxygen oxidoreductase (deaminating) | dioxygen + pyridoxine ⇌ hydrogen peroxide + pyridoxal | intracellular | 1.1.3.12, 1.4.3.5 | ROD_14291 | -
Pyridoxine:NADP+ 4-oxidoreductase | H(+) + pyridoxal + NADPH ⇌ pyridoxine + NADP(+) | intracellular | 1.1.1.65 | ROD_14291 | -
ATP:pyridoxine 5'-phosphotransferase | H(+) + pyridoxine 5'-phosphate(2-) + ADP ⇌ ATP + pyridoxine | intracellular | 2.7.1.-, 2.7.1.35 | ROD_14311 or ROD_23771 | -
pyridoxine-5'-phosphate phosphohydrolase | H2O + pyridoxine 5'-phosphate(2-) ⇌ pyridoxine + phosphate | intracellular | 3.1.3.74 | ROD_14311 or ROD_23771 | -
pyridoxal-5'-phosphate phosphohydrolase | pyridoxal + phosphate ⇌ pyridoxal 5'-phosphate + H2O | intracellular | 3.1.3.74 | ROD_14311 or ROD_23771 | -
Pyridoxine 5-phosphate:oxygen oxidoreductase | dioxygen + pyridoxine 5'-phosphate(2-) ⇌ pyridoxal 5'-phosphate + hydrogen peroxide | intracellular | 1.4.3.5 | ROD_14291 or MetaCyc_GJIG_1447_MONOMER | -
ATP:pyridoxal 5'-phosphotransferase | H(+) + pyridoxamine 5'-phosphate(1-) + ADP ⇌ ATP + pyridoxaminium(1+) | intracellular | 2.7.1.35 | ROD_14311 or ROD_23771 or MetaCyc_GJIG_1449_MONOMER or MetaCyc_GJIG_2403_MONOMER | -
pyridoxamine-5'-phosphate phosphohydrolase | H2O + pyridoxamine 5'-phosphate(1-) ⇌ pyridoxaminium(1+) + phosphate | intracellular | 3.1.3.74 | ROD_14311 or ROD_23771 | -
pyridoxine 5'-phosphate synthase | H(+) + 2 H2O + pyridoxine 5'-phosphate(2-) + phosphate ⇌ 3-ammonio-2-oxopropyl phosphate(1-) + 1-deoxy-D-xylulose 5-phosphate(2-) | intracellular | 2.6.99.2 | ROD_25101 or MetaCyc_GJIG_2535_MONOMER | -
R07406 | 2 H(+) + (2S)-2-amino-3-oxo-4-(phosphonatooxy)butanoate ⇌ 3-ammonio-2-oxopropyl phosphate(1-) + CO(2) | intracellular | 1.1.1.262 | - | -
O-Phospho-4-hydroxy-L-threonine phospho-lyase (adding water) | H2O + 4-(phosphonooxy)-L-threonine ⇌ 4-hydroxy-L-threonine + phosphate | intracellular | 4.2.3.1 | ROD_00031 | -
NAD-dependent threonine 4-phosphate dehydrogenase | 2 H(+) + NADH(2-) + (2S)-2-amino-3-oxo-4-(phosphonatooxy)butanoate ⇌ 4-(phosphonooxy)-L-threonine + NAD(+) | intracellular | 1.1.1.262 | ROD_00591 or ROD_01291 or ROD_03801 or ROD_50541 or MetaCyc_GJIG_64_MONOMER | -
4-phospho-D-erythronate:NAD+ 2-oxidoreductase | H(+) + NADH(2-) + (R)-3-hydroxy-2-oxo-4-(phosphonatoooxy)butanoate ⇌ 4-O-phosphonato-D-erythronate(3-) + NAD(+) | intracellular | 1.1.1.290 | ROD_27321 or MetaCyc_GJIG_2762_MONOMER | -
D-erythrose 4-phosphate:NAD+ oxidoreductase | H2O + D-erythrose 4-phosphate(2-) + NAD(+) ⇌ 2 H(+) + NADH(2-) + 4-O-phosphonato-D-erythronate(3-) | intracellular | 1.2.1.72 | ROD_50661 or MetaCyc_GJIG_5106_MONOMER | -
O-Phospho-4-hydroxy-L-threonine:2-oxoglutarate aminotransferase | 2-oxoglutarate + 4-(phosphonooxy)-L-threonine ⇌ (R)-3-hydroxy-2-oxo-4-(phosphonatoooxy)butanoate + L-glutamate | intracellular | 2.6.1.52 | ROD_09761 or MetaCyc_GJIG_1002_MONOMER | -